Arginine and proline metabolism in an organism or community that the file does not name
Subsystem of Oleispira_sp_MAG_04_testmultiplegenomes (TheMEMOLab/SalmonMicrobialGenomeAtlas_SMGA), a genome-scale metabolic model of an organism or community that the file does not name. It holds 15 reactions and 23 genes.

1. 5-deoxyadenosine nuclosidase (5DOAN)
   5-Deoxyadenosine + H2O → 5-deoxyribose + Adenine  (cytosol)

2. acetylornithine transaminase (ACOTA), EC 2.6.1.11
   N(2)-acetyl-L-ornithine + 2-Oxoglutarate ⇌ 2-acetamido-5-oxopentanoate + L-glutamate  (cytosol)
   Genes: Oleispira_sp._MAG_04__testmultiplegenomes.RAST.CDS.1664

3. glutamate 5-kinase (GLU5K), EC 2.7.2.11
   ATP + L-glutamate → ADP + L-Glutamate 5-phosphate  (cytosol)
   Genes: Oleispira_sp._MAG_04__testmultiplegenomes.RAST.CDS.3779

4. Glutamate-5-semialdehyde dehydrogenase, reversible (G5SDr)
   L-Glutamate 5-phosphate + H+ + NADPH ⇌ L-Glutamate 5-semialdehyde + NADP+ + phosphate  (cytosol)
   Genes: Oleispira_sp._MAG_04__testmultiplegenomes.RAST.CDS.787

5. ornithine transacetylase (ORNTAC), EC 2.3.1.35
   N(2)-acetyl-L-ornithine + L-glutamate ⇌ N-acetyl-L-glutamate(2-) + Ornithine  (cytosol)
   Genes: Oleispira_sp._MAG_04__testmultiplegenomes.RAST.CDS.2815

6. acetylglutamate kinase (ACGK), EC 2.7.2.8
   N-acetyl-L-glutamate(2-) + ATP → N-acetyl-L-gamma-glutamyl phosphate(3-) + ADP  (cytosol)
   Genes: Oleispira_sp._MAG_04__testmultiplegenomes.RAST.CDS.3201

7. arginine decarboxylase (ARGDC), EC 4.1.1.19
   L-arginine + H+ → agmatinium(2+) + CO2  (cytosol)
   Genes: Oleispira_sp._MAG_04__testmultiplegenomes.RAST.CDS.1371 or Oleispira_sp._MAG_04__testmultiplegenomes.RAST.CDS.3462

8. agmatinase (AGMT), EC 3.5.3.11
   agmatinium(2+) + H2O → Putrescine + Urea  (cytosol)
   Genes: Oleispira_sp._MAG_04__testmultiplegenomes.RAST.CDS.1379

9. carboxyspermidine:NADP+ oxidoreductase (CSPMDDH), EC 1.5.1.43
   L-Aspartate 4-semialdehyde + NADPH + Putrescine ⇌ Carboxyspermidine + H2O + NADP+  (cytosol)
   Genes: Oleispira_sp._MAG_04__testmultiplegenomes.RAST.CDS.3463 or Oleispira_sp._MAG_04__testmultiplegenomes.RAST.CDS.1372 or Oleispira_sp._MAG_04__testmultiplegenomes.RAST.CDS.3472

10. carboxyspermidine decarboxylase (CSPMDDC), EC 4.1.1, 4.1.1.96
   Carboxyspermidine + 2 H+ → CO2 + Spermidine  (cytosol)
   Genes: Oleispira_sp._MAG_04__testmultiplegenomes.RAST.CDS.3471 or Oleispira_sp._MAG_04__testmultiplegenomes.RAST.CDS.1373

11. urease (UREA), EC 3.5.1.5
   H2O + 2 H+ + Urea → CO2 + 2 Ammonium  (cytosol)
   Genes: (Oleispira_sp._MAG_04__testmultiplegenomes.RAST.CDS.1867 and Oleispira_sp._MAG_04__testmultiplegenomes.RAST.CDS.1866 and Oleispira_sp._MAG_04__testmultiplegenomes.RAST.CDS.1865 and Oleispira_sp._MAG_04__testmultiplegenomes.RAST.CDS.1872) or (Oleispira_sp._MAG_04__testmultiplegenomes.RAST.CDS.1869 and Oleispira_sp._MAG_04__testmultiplegenomes.RAST.CDS.1870 and Oleispira_sp._MAG_04__testmultiplegenomes.RAST.CDS.1871)

12. 2-dehydro-3-deoxy-phosphogluconate aldolase (DDPGA), EC 4.1.3.16, 4.1.3.42
   4-hydroxy-2-oxoglutarate(2-) ⇌ glyoxylate + Pyruvate  (cytosol)
   Genes: Oleispira_sp._MAG_04__testmultiplegenomes.RAST.CDS.372 and Oleispira_sp._MAG_04__testmultiplegenomes.RAST.CDS.372

13. L-ProlineNADP+ 5-oxidoreductase (P5CRyr)
   NADP+ + L-proline ⇌ 1-Pyrroline-5-carboxylate + 2 H+ + NADPH  (cytosol)
   Genes: Oleispira_sp._MAG_04__testmultiplegenomes.RAST.CDS.3160

14. L-ProlineNAD+ 5-Oxidoreductase (PRO1x), EC 1.5.1.2, 1.5.99.8
   NAD+ + L-proline → 1-Pyrroline-5-carboxylate + 2 H+ + NADH  (cytosol)
   Genes: Oleispira_sp._MAG_04__testmultiplegenomes.RAST.CDS.3160

15. Proline Dehydrogenase (PROD2), EC 1.5.-.-, 1.5.99.8
   FAD + L-proline → 1-Pyrroline-5-carboxylate + FADH2 + H+  (cytosol)
   Genes: Oleispira_sp._MAG_04__testmultiplegenomes.RAST.CDS.2398

Genes: Oleispira_sp._MAG_04__testmultiplegenomes.RAST.CDS.3201, Oleispira_sp._MAG_04__testmultiplegenomes.RAST.CDS.1664, Oleispira_sp._MAG_04__testmultiplegenomes.RAST.CDS.1379, Oleispira_sp._MAG_04__testmultiplegenomes.RAST.CDS.1371, Oleispira_sp._MAG_04__testmultiplegenomes.RAST.CDS.3462, Oleispira_sp._MAG_04__testmultiplegenomes.RAST.CDS.3471, Oleispira_sp._MAG_04__testmultiplegenomes.RAST.CDS.1373, Oleispira_sp._MAG_04__testmultiplegenomes.RAST.CDS.3463, Oleispira_sp._MAG_04__testmultiplegenomes.RAST.CDS.1372, Oleispira_sp._MAG_04__testmultiplegenomes.RAST.CDS.3472, Oleispira_sp._MAG_04__testmultiplegenomes.RAST.CDS.372, Oleispira_sp._MAG_04__testmultiplegenomes.RAST.CDS.787, Oleispira_sp._MAG_04__testmultiplegenomes.RAST.CDS.3779, Oleispira_sp._MAG_04__testmultiplegenomes.RAST.CDS.2815, Oleispira_sp._MAG_04__testmultiplegenomes.RAST.CDS.3160, Oleispira_sp._MAG_04__testmultiplegenomes.RAST.CDS.2398, Oleispira_sp._MAG_04__testmultiplegenomes.RAST.CDS.1867, Oleispira_sp._MAG_04__testmultiplegenomes.RAST.CDS.1866, Oleispira_sp._MAG_04__testmultiplegenomes.RAST.CDS.1865, Oleispira_sp._MAG_04__testmultiplegenomes.RAST.CDS.1872, Oleispira_sp._MAG_04__testmultiplegenomes.RAST.CDS.1869, Oleispira_sp._MAG_04__testmultiplegenomes.RAST.CDS.1870, Oleispira_sp._MAG_04__testmultiplegenomes.RAST.CDS.1871